Pathway: Metabolic pathways - Heyndrickxia sporothermodurans (part 2 of 4)
KEGG pathway hspo01100
Organism: Heyndrickxia sporothermodurans (Prokaryotes > Bacteria > Bacilli > Heyndrickxia)
Genes are placed on KEGG's reference pathway by orthology. The organism may not use every step.
Only part of this genome's gene assignments is listed here.

## Citrate cycle, second carbon oxidation, 2-oxoglutarate => oxaloacetate (module M00011, complete in this genome)
(4) Succinyl-CoA <=> Succinate. ATP + Succinate + CoA <=> ADP + Orthophosphate + Succinyl-CoA (R00405, EC 6.2.1.5). Catalysed by succinyl-CoA synthetase alpha subunit: sucD (JGZ69_21235); succinyl-CoA synthetase beta subunit: sucC (JGZ69_21240).
(5) Succinate <=> Fumarate. Quinone + Succinate <=> Hydroquinone + Fumarate (R02164, EC 1.3.5.1). Catalysed by succinate dehydrogenase flavoprotein subunit: sdhA (JGZ69_15135); succinate dehydrogenase iron-sulfur subunit: sdhB (JGZ69_15140).
(6) Fumarate <=> (S)-Malate. (S)-Malate <=> Fumarate + H2O (R01082, EC 4.2.1.2). Catalysed by fumarate hydratase, class I: JGZ69_02455; fumarate hydratase, class II: fumC (JGZ69_00400).
(7) (S)-Malate <=> Oxaloacetate. Reaction R00342 (mdh), as in step 6 of module M00012.

## Gluconeogenesis, oxaloacetate => fructose-6P (module M00003, complete in this genome)
(1) Oxaloacetate <=> Phosphoenolpyruvate. ATP + Oxaloacetate <=> ADP + Phosphoenolpyruvate + CO2 (R00341, EC 4.1.1.49). Catalysed by phosphoenolpyruvate carboxykinase (ATP): pckA (JGZ69_13600).
(2) Phosphoenolpyruvate <=> 2-Phospho-D-glycerate. 2-Phospho-D-glycerate <=> Phosphoenolpyruvate + H2O (R00658, EC 4.2.1.11). Catalysed by enolase 1/2/3: eno (JGZ69_12440).
(3) 2-Phospho-D-glycerate <=> 3-Phospho-D-glycerate. Reaction R01518.
(4) 3-Phospho-D-glycerate <=> 3-Phospho-D-glyceroyl phosphate. Reaction R01512.
(5) 3-Phospho-D-glyceroyl phosphate <=> D-Glyceraldehyde 3-phosphate. D-Glyceraldehyde 3-phosphate + Orthophosphate + NAD+ <=> 3-Phospho-D-glyceroyl phosphate + NADH + H+ (R01061, EC 1.2.1.12). Catalysed by glyceraldehyde 3-phosphate dehydrogenase (phosphorylating): gap (JGZ69_12420).
(6) D-Glyceraldehyde 3-phosphate <=> Glycerone phosphate. Reaction R01015.
(7) Glycerone phosphate + D-Glyceraldehyde 3-phosphate <=> D-Fructose 1,6-bisphosphate. Reaction R01068.
(8) D-Fructose 1,6-bisphosphate <=> D-Fructose 6-phosphate. D-Fructose 1,6-bisphosphate + H2O <=> D-Fructose 6-phosphate + Orthophosphate (R00762, EC 3.1.3.11). Catalysed by fructose-1,6-bisphosphatase II: glpX (JGZ69_06280).

## Pentose phosphate pathway, non-oxidative phase, fructose-6P => ribose-5P (module M00007, complete in this genome)
(1) D-Fructose 6-phosphate + D-Glyceraldehyde 3-phosphate <=> D-Erythrose 4-phosphate + D-Xylulose 5-phosphate (R01067, EC 2.2.1.1). Catalysed by transketolase: tkt (JGZ69_20570).
(2) D-Erythrose 4-phosphate + D-Fructose 6-phosphate <=> Sedoheptulose 7-phosphate + D-Glyceraldehyde 3-phosphate. Sedoheptulose 7-phosphate + D-Glyceraldehyde 3-phosphate <=> D-Erythrose 4-phosphate + D-Fructose 6-phosphate (R08575, EC 2.2.1.2). Catalysed by transaldolase: fsa (JGZ69_06290).
(3) Sedoheptulose 7-phosphate + D-Glyceraldehyde 3-phosphate <=> D-Ribose 5-phosphate + D-Xylulose 5-phosphate (R01641, EC 2.2.1.1). Catalysed by transketolase: tkt.
(4) D-Xylulose 5-phosphate <=> D-Ribulose 5-phosphate. Reaction R01529.
(5) D-Ribulose 5-phosphate <=> D-Ribose 5-phosphate. D-Ribose 5-phosphate <=> D-Ribulose 5-phosphate (R01056, EC 5.3.1.6). Catalysed by ribose 5-phosphate isomerase B: rpiB (JGZ69_06215).

## Pyrimidine deoxyribonucleotide biosynthesis, UDP => dTTP (module M00938, complete in this genome)
(1) UDP <=> dUDP. Reaction R02018 (nrdE, nrdF), as in step 7 of module M00053.
(2) dUDP <=> dUTP. Reaction R02331 (ndk), as in step 8 of module M00053.
(3) dUTP <=> dUMP. Reaction R02100.
(4) dUMP <=> dTMP. Reaction R02101 or R06613.
(5) dTMP <=> dTDP. ATP + dTMP <=> ADP + dTDP (R02094, EC 2.7.4.9). Catalysed by dTMP kinase: JGZ69_07740.
(6) dTDP <=> dTTP. ATP + dTDP <=> ADP + dTTP (R02093, EC 2.7.4.6). Catalysed by nucleoside-diphosphate kinase: ndk.

## Thiamine salvage pathway, HMP/HET => TMP (module M00899, complete in this genome)
(1) 5-(2-Hydroxyethyl)-4-methylthiazole <=> 4-Methyl-5-(2-phosphooxyethyl)thiazole. ATP + 5-(2-Hydroxyethyl)-4-methylthiazole <=> ADP + 4-Methyl-5-(2-phosphooxyethyl)thiazole (R04448, EC 2.7.1.50). Catalysed by hydroxyethylthiazole kinase: thiM (JGZ69_18730).
(2) New starting compound: 4-Amino-5-hydroxymethyl-2-methylpyrimidine <=> 4-Amino-2-methyl-5-(phosphooxymethyl)pyrimidine. ATP + 4-Amino-5-hydroxymethyl-2-methylpyrimidine <=> ADP + 4-Amino-2-methyl-5-(phosphooxymethyl)pyrimidine (R03471, EC 2.7.1.49). Catalysed by hydroxymethylpyrimidine/phosphomethylpyrimidine kinase: thiD (JGZ69_18735).
(3) 4-Amino-2-methyl-5-(phosphooxymethyl)pyrimidine <=> 4-Amino-5-hydroxymethyl-2-methylpyrimidine diphosphate. ATP + 4-Amino-2-methyl-5-(phosphooxymethyl)pyrimidine <=> ADP + 4-Amino-5-hydroxymethyl-2-methylpyrimidine diphosphate (R04509, EC 2.7.4.7). Catalysed by hydroxymethylpyrimidine/phosphomethylpyrimidine kinase: thiD.
(4) 4-Amino-5-hydroxymethyl-2-methylpyrimidine diphosphate + 4-Methyl-5-(2-phosphooxyethyl)thiazole <=> Thiamin monophosphate. 4-Amino-5-hydroxymethyl-2-methylpyrimidine diphosphate + 4-Methyl-5-(2-phosphooxyethyl)thiazole <=> Diphosphate + Thiamin monophosphate (R03223, EC 2.5.1.3). Catalysed by thiamine-phosphate pyrophosphorylase: thiE (JGZ69_18725).

## Tryptophan biosynthesis, chorismate => tryptophan (module M00023, complete in this genome)
(1) Chorismate <=> Anthranilate. Chorismate + Ammonia <=> Anthranilate + Pyruvate + H2O (R00985, EC 4.1.3.27). Catalysed by anthranilate synthase component I: trpE (JGZ69_01815). Alternatively: Chorismate + L-Glutamine <=> Anthranilate + Pyruvate + L-Glutamate (R00986, EC 4.1.3.27). Catalysed by anthranilate synthase component I: trpE.
(2) Anthranilate <=> N-(5-Phospho-D-ribosyl)anthranilate. Reaction R01073.
(3) N-(5-Phospho-D-ribosyl)anthranilate <=> 1-(2-Carboxyphenylamino)-1-deoxy-D-ribulose 5-phosphate. Reaction R03509.
(4) 1-(2-Carboxyphenylamino)-1-deoxy-D-ribulose 5-phosphate <=> Indoleglycerol phosphate. 1-(2-Carboxyphenylamino)-1-deoxy-D-ribulose 5-phosphate <=> Indoleglycerol phosphate + CO2 + H2O (R03508, EC 4.1.1.48). Catalysed by indole-3-glycerol phosphate synthase: trpC (JGZ69_01800).
(5) Indoleglycerol phosphate <=> L-Tryptophan. Reaction R02722.

## Ornithine biosynthesis, glutamate => ornithine (module M00028, complete in this genome)
(1) L-Glutamate <=> N-Acetyl-L-glutamate. Acetyl-CoA + L-Glutamate <=> CoA + N-Acetyl-L-glutamate (R00259, EC 2.3.1.1). Catalysed by glutamate N-acetyltransferase / amino-acid N-acetyltransferase: argJ (JGZ69_20195).
(2) N-Acetyl-L-glutamate <=> N-Acetyl-L-glutamate 5-phosphate. ATP + N-Acetyl-L-glutamate <=> ADP + N-Acetyl-L-glutamate 5-phosphate (R02649, EC 2.7.2.8). Catalysed by acetylglutamate kinase: argB (JGZ69_20190).
(3) N-Acetyl-L-glutamate 5-phosphate <=> N-Acetyl-L-glutamate 5-semialdehyde. Reaction R03443.
(4) N-Acetyl-L-glutamate 5-semialdehyde <=> N-Acetylornithine. Reaction R02283.
(5) N-Acetylornithine <=> L-Ornithine. N-Acetylornithine + L-Glutamate <=> L-Ornithine + N-Acetyl-L-glutamate (R02282, EC 2.3.1.35). Catalysed by glutamate N-acetyltransferase / amino-acid N-acetyltransferase: argJ.

## Pantothenate biosynthesis, valine/L-aspartate => pantothenate (module M00119, complete in this genome)
(1) L-Valine <=> 3-Methyl-2-oxobutanoic acid. Reaction R01214 (ilvE), as in step 5 of module M00019.
(2) 3-Methyl-2-oxobutanoic acid <=> 2-Dehydropantoate. 5,10-Methylenetetrahydrofolate + 3-Methyl-2-oxobutanoic acid + H2O <=> Tetrahydrofolate + 2-Dehydropantoate (R01226, EC 2.1.2.11). Catalysed by 3-methyl-2-oxobutanoate hydroxymethyltransferase: panB (JGZ69_17295).
(3) 2-Dehydropantoate <=> (R)-Pantoate. Reaction R02472.
(4) New starting compound: L-Aspartate <=> beta-Alanine. L-Aspartate <=> beta-Alanine + CO2 (R00489, EC 4.1.1.11, 4.1.1.15). Catalysed by aspartate 1-decarboxylase: panD (JGZ69_17305); glutamate decarboxylase: JGZ69_04825.
(5) (R)-Pantoate + beta-Alanine <=> Pantothenate. Reaction R02473.

## Coenzyme A biosynthesis, pantothenate => CoA (module M00120, complete in this genome)
(1) Pantothenate <=> D-4'-Phosphopantothenate. Reaction R03018.
(2) D-4'-Phosphopantothenate <=> (R)-4'-Phosphopantothenoyl-L-cysteine. CTP + D-4'-Phosphopantothenate + L-Cysteine <=> CMP + Diphosphate + (R)-4'-Phosphopantothenoyl-L-cysteine (R04231, EC 6.3.2.5). Catalysed by phosphopantothenoylcysteine decarboxylase / phosphopantothenate---cysteine ligase: coaBC (JGZ69_21490).
(3) (R)-4'-Phosphopantothenoyl-L-cysteine <=> Pantetheine 4'-phosphate. (R)-4'-Phosphopantothenoyl-L-cysteine <=> Pantetheine 4'-phosphate + CO2 (R03269, EC 4.1.1.36). Catalysed by phosphopantothenoylcysteine decarboxylase / phosphopantothenate---cysteine ligase: coaBC.
(4) Pantetheine 4'-phosphate <=> Dephospho-CoA. ATP + Pantetheine 4'-phosphate <=> Diphosphate + Dephospho-CoA (R03035, EC 2.7.7.3). Catalysed by pantetheine-phosphate adenylyltransferase: coaD (JGZ69_21875).
(5) Dephospho-CoA <=> CoA. Reaction R00130.

## Cysteine biosynthesis, serine => cysteine (module M00021, complete in this genome)
(1) L-Serine <=> O-Acetyl-L-serine. L-Serine + Acetyl-CoA <=> O-Acetyl-L-serine + CoA (R00586, EC 2.3.1.30). Catalysed by serine O-acetyltransferase: cysE (JGZ69_08170).
(2) O-Acetyl-L-serine + Hydrogen sulfide <=> L-Cysteine. O-Acetyl-L-serine + Hydrogen sulfide <=> L-Cysteine + Acetate (R00897, EC 2.5.1.47). Catalysed by cysteine synthase: cysK (JGZ69_08015).

## Adenine ribonucleotide biosynthesis, IMP => ADP,ATP (module M00049, complete in this genome)
(1) IMP <=> N6-(1,2-Dicarboxyethyl)-AMP. Reaction R01135.
(2) N6-(1,2-Dicarboxyethyl)-AMP <=> AMP. N6-(1,2-Dicarboxyethyl)-AMP <=> Fumarate + AMP (R01083, EC 4.3.2.2). Catalysed by adenylosuccinate lyase: purB.
(3) AMP => ADP. Reaction R00127 or R00333.
(4) ADP <=> ATP. ATP + NDP <=> ADP + Nucleoside triphosphate (R00331, EC 2.7.4.6). Catalysed by nucleoside-diphosphate kinase: ndk.

## UDP-Glc biosynthesis, Glc => UDP-Glc (module M00549, complete in this genome)
(1) alpha-D-Glucose <=> alpha-D-Glucose 6-phosphate. ATP + alpha-D-Glucose <=> ADP + alpha-D-Glucose 6-phosphate (R01786, EC 2.7.1.2). Catalysed by glucokinase: JGZ69_01485.
(2) alpha-D-Glucose 6-phosphate <=> D-Glucose 1-phosphate. Reaction R00959.
(3) D-Glucose 1-phosphate <=> UDP-glucose. UTP + D-Glucose 1-phosphate <=> Diphosphate + UDP-glucose (R00289, EC 2.7.7.9). Catalysed by UTP--glucose-1-phosphate uridylyltransferase: galU (JGZ69_11925).

## Leucine biosynthesis, 2-oxoisovalerate => 2-oxoisocaproate (module M00432, complete in this genome)
(1) 3-Methyl-2-oxobutanoic acid + Acetyl-CoA <=> alpha-Isopropylmalate. Reaction R01213.
(2) alpha-Isopropylmalate => (2R,3S)-3-Isopropylmalate. alpha-Isopropylmalate <=> 2-Isopropylmaleate + H2O (R03968, EC 4.2.1.33). Catalysed by 3-isopropylmalate/(R)-2-methylmalate dehydratase large subunit: leuC (JGZ69_01845); 3-isopropylmalate/(R)-2-methylmalate dehydratase small subunit: leuD (JGZ69_01840). Then: (2R,3S)-3-Isopropylmalate <=> 2-Isopropylmaleate + H2O (R04001, EC 4.2.1.33). Catalysed by 3-isopropylmalate/(R)-2-methylmalate dehydratase large subunit: leuC; 3-isopropylmalate/(R)-2-methylmalate dehydratase small subunit: leuD.
(3) (2R,3S)-3-Isopropylmalate <=> 4-Methyl-2-oxopentanoate. Reaction R04426 then R01652.

## Proline metabolism (module M00972, complete in this genome)
(1) L-Ornithine <=> L-Glutamate 5-semialdehyde. Reaction R00667.
(2) L-Glutamate 5-semialdehyde <=> (S)-1-Pyrroline-5-carboxylate. L-Glutamate 5-semialdehyde <=> (S)-1-Pyrroline-5-carboxylate + H2O (R03314). Non-enzymatic.
(3) (S)-1-Pyrroline-5-carboxylate <=> L-Proline. L-Proline + NAD+ <=> (S)-1-Pyrroline-5-carboxylate + NADH + H+ (R01248, EC 1.5.1.2). Catalysed by pyrroline-5-carboxylate reductase: proC (JGZ69_16520). Alternatively: L-Proline + NADP+ <=> (S)-1-Pyrroline-5-carboxylate + NADPH + H+ (R01251, EC 1.5.1.2). Catalysed by pyrroline-5-carboxylate reductase: proC.
(4) L-Proline <=> (S)-1-Pyrroline-5-carboxylate. Reaction R01253.

## Histidine biosynthesis, PRPP => histidine (module M00026, partly present)
(1) 5-Phospho-alpha-D-ribose 1-diphosphate <=> 1-(5-Phospho-D-ribosyl)-ATP. 1-(5-Phospho-D-ribosyl)-ATP + Diphosphate <=> ATP + 5-Phospho-alpha-D-ribose 1-diphosphate (R01071, EC 2.4.2.17). Catalysed by ATP phosphoribosyltransferase: JGZ69_18100; ATP phosphoribosyltransferase regulatory subunit: JGZ69_18095.
(2) 1-(5-Phospho-D-ribosyl)-ATP <=> Phosphoribosyl-AMP. 1-(5-Phospho-D-ribosyl)-ATP + H2O <=> Phosphoribosyl-AMP + Diphosphate (R04035, EC 3.6.1.31). Catalysed by phosphoribosyl-AMP cyclohydrolase / phosphoribosyl-ATP pyrophosphohydrolase: JGZ69_18130.
(3) Phosphoribosyl-AMP <=> 5-(5-Phospho-D-ribosylaminoformimino)-1-(5-phosphoribosyl)-imidazole-4-carboxamide. Phosphoribosyl-AMP + H2O <=> 5-(5-Phospho-D-ribosylaminoformimino)-1-(5-phosphoribosyl)-imidazole-4-carboxamide (R04037, EC 3.5.4.19). Catalysed by phosphoribosyl-AMP cyclohydrolase / phosphoribosyl-ATP pyrophosphohydrolase: JGZ69_18130.
(4) 5-(5-Phospho-D-ribosylaminoformimino)-1-(5-phosphoribosyl)-imidazole-4-carboxamide <=> N-(5'-Phospho-D-1'-ribulosylformimino)-5-amino-1-(5''-phospho-D-ribosyl)-4-imidazolecarboxamide (R04640, EC 5.3.1.16). Catalysed by phosphoribosylformimino-5-aminoimidazole carboxamide ribotide isomerase: hisA (JGZ69_18120).
(5) N-(5'-Phospho-D-1'-ribulosylformimino)-5-amino-1-(5''-phospho-D-ribosyl)-4-imidazolecarboxamide <=> D-erythro-1-(Imidazol-4-yl)glycerol 3-phosphate. N-(5'-Phospho-D-1'-ribulosylformimino)-5-amino-1-(5''-phospho-D-ribosyl)-4-imidazolecarboxamide + L-Glutamine <=> D-erythro-1-(Imidazol-4-yl)glycerol 3-phosphate + 1-(5'-Phosphoribosyl)-5-amino-4-imidazolecarboxamide + L-Glutamate (R04558, EC 4.3.2.10). Catalysed by imidazole glycerol-phosphate synthase subunit HisF: hisF (JGZ69_18125); imidazole glycerol-phosphate synthase subunit HisH: hisH (JGZ69_18115).
(6) D-erythro-1-(Imidazol-4-yl)glycerol 3-phosphate <=> 3-(Imidazol-4-yl)-2-oxopropyl phosphate. D-erythro-1-(Imidazol-4-yl)glycerol 3-phosphate <=> 3-(Imidazol-4-yl)-2-oxopropyl phosphate + H2O (R03457, EC 4.2.1.19). Catalysed by imidazoleglycerol-phosphate dehydratase: hisB (JGZ69_18110).
(7) 3-(Imidazol-4-yl)-2-oxopropyl phosphate <=> L-Histidinol phosphate. Reaction R03243.
(8) L-Histidinol phosphate <=> L-Histidinol. Reaction R03013.
(9) L-Histidinol <=> L-Histidinal. L-Histidinol + NAD+ <=> L-Histidinal + NADH + H+ (R03012, EC 1.1.1.23). Catalysed by histidinol dehydrogenase: hisD (JGZ69_18105).
(10) L-Histidinal <=> L-Histidine. L-Histidinal + H2O + NAD+ <=> L-Histidine + NADH + H+ (R01163, EC 1.1.1.23). Catalysed by histidinol dehydrogenase: hisD.

## Pimeloyl-ACP biosynthesis, BioC-BioH pathway, malonyl-ACP => pimeloyl-ACP (module M00572, partly present)
(1) Malonyl-[acyl-carrier protein] <=> Malonyl-[acp] methyl ester. Reaction R09543.
(2) Malonyl-[acp] methyl ester <=> 3-Ketoglutaryl-[acp] methyl ester. Malonyl-[acp] methyl ester + Malonyl-[acyl-carrier protein] <=> 3-Ketoglutaryl-[acp] methyl ester + CO2 + Acyl-carrier protein (R10115, EC 2.3.1.179). Catalysed by 3-oxoacyl-[acyl-carrier-protein] synthase II: fabF.
(3) 3-Ketoglutaryl-[acp] methyl ester <=> 3-Hydroxyglutaryl-[acp] methyl ester. 3-Ketoglutaryl-[acp] methyl ester + NADPH + H+ <=> 3-Hydroxyglutaryl-[acp] methyl ester + NADP+ (R10116, EC 1.1.1.100). Catalysed by 3-oxoacyl-[acyl-carrier protein] reductase: JGZ69_01910.
(4) 3-Hydroxyglutaryl-[acp] methyl ester <=> Enoylglutaryl-[acp] methyl ester. 3-Hydroxyglutaryl-[acp] methyl ester <=> Enoylglutaryl-[acp] methyl ester + H2O (R10117, EC 4.2.1.59). Catalysed by 3-hydroxyacyl-[acyl-carrier-protein] dehydratase: fabZ.
(5) Enoylglutaryl-[acp] methyl ester <=> Glutaryl-[acp] methyl ester. Enoylglutaryl-[acp] methyl ester + NADPH + H+ <=> Glutaryl-[acp] methyl ester + NADP+ (R10118, EC 1.3.1.10). Catalysed by enoyl-[acyl-carrier protein] reductase I: fabI.
(6) Glutaryl-[acp] methyl ester <=> 3-Ketopimeloyl-[acp] methyl ester. Glutaryl-[acp] methyl ester + Malonyl-[acyl-carrier protein] <=> 3-Ketopimeloyl-[acp] methyl ester + CO2 + Acyl-carrier protein (R10119, EC 2.3.1.179). Catalysed by 3-oxoacyl-[acyl-carrier-protein] synthase II: fabF.
(7) 3-Ketopimeloyl-[acp] methyl ester <=> 3-Hydroxypimeloyl-[acp] methyl ester. 3-Ketopimeloyl-[acp] methyl ester + NADPH + H+ <=> 3-Hydroxypimeloyl-[acp] methyl ester + NADP+ (R10120, EC 1.1.1.100). Catalysed by 3-oxoacyl-[acyl-carrier protein] reductase: JGZ69_01910.
(8) 3-Hydroxypimeloyl-[acp] methyl ester <=> Enoylpimeloyl-[acp] methyl ester. 3-Hydroxypimeloyl-[acp] methyl ester <=> Enoylpimeloyl-[acp] methyl ester + H2O (R10121, EC 4.2.1.59). Catalysed by 3-hydroxyacyl-[acyl-carrier-protein] dehydratase: fabZ.
(9) Enoylpimeloyl-[acp] methyl ester <=> Pimeloyl-[acyl-carrier protein] methyl ester. Enoylpimeloyl-[acp] methyl ester + NADPH + H+ <=> Pimeloyl-[acyl-carrier protein] methyl ester + NADP+ (R10122, EC 1.3.1.10). Catalysed by enoyl-[acyl-carrier protein] reductase I: fabI.
(10) Pimeloyl-[acyl-carrier protein] methyl ester <=> Pimeloyl-[acyl-carrier protein]. Reaction R09725.

## Pentose phosphate pathway (Pentose phosphate cycle) (module M00004, partly present)
(1) beta-D-Glucose 6-phosphate <=> D-Glucono-1,5-lactone 6-phosphate. Reaction R02736 or R10907.
(2) D-Glucono-1,5-lactone 6-phosphate <=> 6-Phospho-D-gluconate. Reaction R02035.
(3) 6-Phospho-D-gluconate <=> D-Ribulose 5-phosphate. 6-Phospho-D-gluconate + NADP+ <=> D-Ribulose 5-phosphate + CO2 + NADPH + H+ (R01528, EC 1.1.1.44). Catalysed by 6-phosphogluconate dehydrogenase: gnd (JGZ69_11335). Alternatively: 6-Phospho-D-gluconate + NAD+ <=> D-Ribulose 5-phosphate + CO2 + NADH + H+ (R10221, EC 1.1.1.343). Catalysed by 6-phosphogluconate dehydrogenase: gnd.
(4) D-Ribulose 5-phosphate <=> D-Xylulose 5-phosphate. Reaction R01529.
(5) From the product of step 3: D-Ribulose 5-phosphate <=> D-Ribose 5-phosphate. Reaction R01056 (rpiB), as in step 5 of module M00007.
(6) D-Ribose 5-phosphate + D-Xylulose 5-phosphate <=> Sedoheptulose 7-phosphate + D-Glyceraldehyde 3-phosphate. Reaction R01641 (tkt), as in step 3 of module M00007.
(7) Sedoheptulose 7-phosphate + D-Glyceraldehyde 3-phosphate <=> D-Erythrose 4-phosphate + D-Fructose 6-phosphate. Reaction R08575 (fsa), as in step 2 of module M00007.
(8) D-Erythrose 4-phosphate + D-Xylulose 5-phosphate <=> D-Fructose 6-phosphate + D-Glyceraldehyde 3-phosphate. Reaction R01067 (tkt), as in step 1 of module M00007.
(9) D-Fructose 6-phosphate <=> alpha-D-Glucose 6-phosphate. Reaction R13199.
(10) alpha-D-Glucose 6-phosphate <=> beta-D-Glucose 6-phosphate. Reaction R02739.

## Methylcitrate cycle (module M00982, partly present)
(1) Oxaloacetate + Propanoyl-CoA <=> 2-Methylcitrate. Reaction R00931.
(2) 2-Methylcitrate <=> 2-Methyl-trans-aconitate. Reaction R11263.
(3) 2-Methyl-trans-aconitate <=> (Z)-But-2-ene-1,2,3-tricarboxylate. Reaction R11264.
(4) (Z)-But-2-ene-1,2,3-tricarboxylate <=> (2S,3R)-3-Hydroxybutane-1,2,3-tricarboxylate. (2S,3R)-3-Hydroxybutane-1,2,3-tricarboxylate <=> (Z)-But-2-ene-1,2,3-tricarboxylate + H2O (R04425, EC 4.2.1.99). Catalysed by aconitate hydratase A / 2-methylisocitrate dehydratase: acnA.
(5) (2S,3R)-3-Hydroxybutane-1,2,3-tricarboxylate <=> Succinate. (2S,3R)-3-Hydroxybutane-1,2,3-tricarboxylate <=> Pyruvate + Succinate (R00409, EC 4.1.3.30). Catalysed by isocitrate/methylisocitrate lyase: aceA.
(6) Succinate <=> Fumarate. Reaction R02164 (sdhA, sdhB), as in step 5 of module M00011.
(7) Fumarate <=> (S)-Malate. Reaction R01082 (JGZ69_02455, fumC), as in step 6 of module M00011.
(8) (S)-Malate <=> Oxaloacetate. Reaction R00342 (mdh), as in step 6 of module M00012.

## Heme biosynthesis, animals and fungi, glycine => heme (module M00868, partly present)
(1) Glycine <=> 5-Aminolevulinate. Reaction R00830.
(2) 5-Aminolevulinate <=> Porphobilinogen. 2 5-Aminolevulinate <=> Porphobilinogen + 2 H2O (R00036, EC 4.2.1.24). Catalysed by porphobilinogen synthase: hemB (JGZ69_15250).
(3) Porphobilinogen <=> Hydroxymethylbilane. 4 Porphobilinogen + H2O <=> Hydroxymethylbilane + 4 Ammonia (R00084, EC 2.5.1.61). Catalysed by hydroxymethylbilane synthase: hemC (JGZ69_15240).
(4) Hydroxymethylbilane <=> Uroporphyrinogen III. Reaction R03165.
(5) Uroporphyrinogen III <=> Coproporphyrinogen III. Uroporphyrinogen III <=> Coproporphyrinogen III + 4 CO2 (R03197, EC 4.1.1.37). Catalysed by uroporphyrinogen decarboxylase: hemE (JGZ69_22475).
(6) Coproporphyrinogen III <=> Protoporphyrinogen IX. Reaction R03220.
(7) Protoporphyrinogen IX <=> Protoporphyrin. Reaction R03222.
(8) Protoporphyrin <=> Heme. Protoporphyrin + Fe2+ <=> Heme + 2 H+ (R00310, EC 4.98.1.1). Catalysed by protoporphyrin/coproporphyrin ferrochelatase: hemH (JGZ69_22470).

## Ornithine-ammonia cycle (module M00978, partly present)
(1) Ammonia <=> L-Glutamine. ATP + L-Glutamate + Ammonia <=> ADP + Orthophosphate + L-Glutamine (R00253, EC 6.3.1.2). Catalysed by glutamine synthetase: glnA (JGZ69_20605).
(2) L-Glutamine <=> Carbamoyl phosphate. 2 ATP + L-Glutamine + HCO3- + H2O <=> 2 ADP + Orthophosphate + L-Glutamate + Carbamoyl phosphate (R00575, EC 6.3.5.5). Catalysed by carbamoyl-phosphate synthase large subunit: carB (JGZ69_20175), carB (JGZ69_21580).
(3) Carbamoyl phosphate <=> L-Citrulline. Carbamoyl phosphate + L-Ornithine <=> Orthophosphate + L-Citrulline (R01398, EC 2.1.3.3). Catalysed by ornithine carbamoyltransferase: argF (JGZ69_20170).
(4) L-Citrulline <=> N-(L-Arginino)succinate. Reaction R01954.
(5) N-(L-Arginino)succinate <=> L-Arginine. N-(L-Arginino)succinate <=> Fumarate + L-Arginine (R01086, EC 4.3.2.1). Catalysed by argininosuccinate lyase: argH (JGZ69_10625), argH (JGZ69_20160).
(6) L-Arginine <=> CO2 + Ammonia. Reaction R13308.

## Threonine biosynthesis, aspartate => homoserine => threonine (module M00018, partly present)
(1) L-Aspartate <=> 4-Phospho-L-aspartate. Reaction R00480.
(2) 4-Phospho-L-aspartate <=> L-Aspartate 4-semialdehyde. L-Aspartate 4-semialdehyde + Orthophosphate + NADP+ <=> 4-Phospho-L-aspartate + NADPH + H+ (R02291, EC 1.2.1.11). Catalysed by aspartate-semialdehyde dehydrogenase: asd (JGZ69_20860).
(3) L-Aspartate 4-semialdehyde <=> L-Homoserine. Reaction R01773 or R01775.
(4) L-Homoserine <=> O-Phospho-L-homoserine. ATP + L-Homoserine <=> ADP + O-Phospho-L-homoserine (R01771, EC 2.7.1.39). Catalysed by homoserine kinase: JGZ69_01895.
(5) O-Phospho-L-homoserine <=> L-Threonine. O-Phospho-L-homoserine + H2O <=> L-Threonine + Orthophosphate (R01466, EC 4.2.3.1). Catalysed by threonine synthase: JGZ69_01890.

## Homoprotocatechuate degradation, homoprotocatechuate => 2-oxohept-3-enedioate (module M00533, partly present)
(1) 3,4-Dihydroxyphenylacetate <=> 2-Hydroxy-5-carboxymethylmuconate semialdehyde. Reaction R03303.
(2) 2-Hydroxy-5-carboxymethylmuconate semialdehyde <=> 5-Carboxymethyl-2-hydroxymuconate. 2-Hydroxy-5-carboxymethylmuconate semialdehyde + NAD+ + H2O <=> 5-Carboxymethyl-2-hydroxymuconate + NADH + H+ (R04418, EC 1.2.1.60). Catalysed by 5-carboxymethyl-2-hydroxymuconic-semialdehyde dehydrogenase: hpaE (JGZ69_00770).
(3) 5-Carboxymethyl-2-hydroxymuconate <=> 5-Carboxy-2-oxohept-3-enedioate. Reaction R04379.
(4) 5-Carboxy-2-oxohept-3-enedioate <=> 2-Hydroxyhepta-2,4-dienedioate. 5-Carboxy-2-oxohept-3-enedioate <=> 2-Hydroxyhepta-2,4-dienedioate + CO2 (R04380, EC 4.1.1.68). Catalysed by 5-oxopent-3-ene-1,2,5-tricarboxylate decarboxylase / 2-hydroxyhepta-2,4-diene-1,7-dioate isomerase: JGZ69_00750.
(5) 2-Hydroxyhepta-2,4-dienedioate <=> 2-Oxohept-3-enedioate. 2-Oxohept-3-enedioate <=> 2-Hydroxyhepta-2,4-dienedioate (R04134, EC 5.3.3.-). Catalysed by 5-oxopent-3-ene-1,2,5-tricarboxylate decarboxylase / 2-hydroxyhepta-2,4-diene-1,7-dioate isomerase: JGZ69_00750.

## Phenylalanine biosynthesis, chorismate => phenylpyruvate => phenylalanine (module M00024, partly present)
(1) Chorismate <=> Prephenate (R01715, EC 5.4.99.5). Catalysed by chorismate mutase: aroH (JGZ69_17185); 3-deoxy-7-phosphoheptulonate synthase / chorismate mutase: JGZ69_14655.
(2) Prephenate <=> Phenylpyruvate. Prephenate <=> Phenylpyruvate + H2O + CO2 (R01373, EC 4.2.1.51). Catalysed by prephenate dehydratase: pheA (JGZ69_15385).
(3) Phenylpyruvate <=> L-Phenylalanine. Reaction R00694.

## Polyamine biosynthesis, arginine => agmatine => putrescine => spermidine (module M00133, partly present)
(1) L-Arginine <=> Agmatine. Reaction R00566.
(2) Agmatine <=> Putrescine. Agmatine + H2O <=> Putrescine + Urea (R01157, EC 3.5.3.11). Catalysed by agmatinase: speB (JGZ69_06455).
(3) New starting compound: S-Adenosyl-L-methionine <=> S-Adenosylmethioninamine. Reaction R00178.
(4) S-Adenosylmethioninamine + Putrescine <=> Spermidine. S-Adenosylmethioninamine + Putrescine <=> 5'-Methylthioadenosine + Spermidine (R01920, EC 2.5.1.16). Catalysed by spermidine synthase: speE (JGZ69_06460).

## Lipoic acid biosynthesis, plants and bacteria, octanoyl-ACP => dihydrolipoyl-E2/H (module M00881, partly present)
(1) Octanoyl-[acp] <=> [Lipoyl-carrier protein E2]-N6-octanoyl-L-lysine. Reaction R12427.
(2) [Lipoyl-carrier protein E2]-N6-octanoyl-L-lysine <=> Enzyme N6-(dihydrolipoyl)lysine. [Lipoyl-carrier protein E2]-N6-octanoyl-L-lysine + [Fe-S] cluster scaffold protein carrying a [4Fe-4S]2+ cluster + 2 S-Adenosyl-L-methionine + 2 Reduced [2Fe-2S] ferredoxin + 8 H+ <=> Enzyme N6-(dihydrolipoyl)lysine + [Fe-S] cluster scaffold protein + 2 Hydrogen sulfide + 4 Fe2+ + 2 L-Methionine + 2 5'-Deoxyadenosine + 2 Oxidized [2Fe-2S] ferredoxin (R12423, EC 2.8.1.8). Catalysed by lipoyl synthase: lipA (JGZ69_01985).
(3) From the substrate of step 1: Octanoyl-[acp] <=> [Glycine cleavage system H]-N6-octanoyl-L-lysine. Reaction R12428.
(4) [Glycine cleavage system H]-N6-octanoyl-L-lysine <=> Dihydrolipoylprotein. [Glycine cleavage system H]-N6-octanoyl-L-lysine + [Fe-S] cluster scaffold protein carrying a [4Fe-4S]2+ cluster + 2 S-Adenosyl-L-methionine + 2 Reduced [2Fe-2S] ferredoxin + 8 H+ <=> Dihydrolipoylprotein + [Fe-S] cluster scaffold protein + 2 Hydrogen sulfide + 4 Fe2+ + 2 L-Methionine + 2 5'-Deoxyadenosine + 2 Oxidized [2Fe-2S] ferredoxin (R12424, EC 2.8.1.8). Catalysed by lipoyl synthase: lipA.

## Further reactions
Acetyl-CoA <=> Malonyl-CoA. ATP + Acetyl-CoA + HCO3- <=> ADP + Orthophosphate + Malonyl-CoA (R00742, EC 6.4.1.2). Catalysed by acetyl-CoA carboxylase, biotin carboxylase subunit: accC (JGZ69_16330).
(S)-Methylmalonyl-CoA <=> (R)-Methylmalonyl-CoA. (R)-Methylmalonyl-CoA <=> (S)-Methylmalonyl-CoA (R02765, EC 5.1.99.1). Catalysed by methylmalonyl-CoA/ethylmalonyl-CoA epimerase: mce (JGZ69_16475).
Malonyl-CoA + Acyl-carrier protein <=> Malonyl-[acyl-carrier protein]. Malonyl-CoA + Acyl-carrier protein <=> CoA + Malonyl-[acyl-carrier protein] (R01626, EC 2.3.1.39). Catalysed by [acyl-carrier-protein] S-malonyltransferase: fabD (JGZ69_21375).
3-Oxo-OPC8-CoA <=> OPC6-CoA. OPC6-CoA + Acetyl-CoA <=> CoA + 3-Oxo-OPC8-CoA (R07891, EC 2.3.1.16). Catalysed by acetyl-CoA acyltransferase: JGZ69_09715.
3-Oxo-OPC6-CoA <=> OPC4-CoA. OPC4-CoA + Acetyl-CoA <=> CoA + 3-Oxo-OPC6-CoA (R07895, EC 2.3.1.16). Catalysed by acetyl-CoA acyltransferase: JGZ69_09715.
